One subsystem of SRR9221899.asm1 (Gibbons-Lab/2021_microbiome_course_data), a genome-scale metabolic model of an organism or community that the file does not name: 7 reactions and 13 genes.
The model file names no subsystems; reactions are grouped by the subsystem or pathway that their identifiers have in BiGG, VMH, KEGG or MetaCyc, so a group may be only a fragment of its pathway.

1. Glutaminase, EC 1.4.1.13, 1.4.7.1, 3.5.1.2, 3.5.1.38, 4.3.3.6, 6.3.4.2, 6.3.5.2, 6.3.5.4, 6.3.5.5
   L-Glutamine + H2O -> L-Glutamate + Ammonium  (periplasm)
   Genes: k79_18_9

2. UDP N acetylglucosamine diphosphorylase, EC 2.7.7.23
   N-Acetyl-D-glucosamine 1-phosphate + H+ + UTP <-> Diphosphate + UDP-N-acetyl-D-galactosamine  (cytosol)
   Genes: k79_92_18

3. Glutamine synthetase, EC 6.3.1.2
   ATP + L-Glutamate + Ammonium -> ADP + L-Glutamine + H+ + Phosphate  (cytosol)
   Genes: k79_43_40

4. Glutaminase, EC 1.4.1.13, 1.4.7.1, 3.5.1.2, 3.5.1.38, 4.3.3.6, 6.3.4.2, 6.3.5.2, 6.3.5.4, 6.3.5.5
   L-Glutamine + H2O -> L-Glutamate + Ammonium  (cytosol)
   Genes: k79_18_9 or k79_20_53 or k79_43_27 or k79_43_28 or k79_43_9 or (k79_96_52 and k79_96_53)

5. Glutamate dehydrogenase (NADP), EC 1.4.1.13, 1.4.1.3, 1.4.1.4
   L-Glutamate + H2O + NADP+ <-> 2-Oxoglutarate + H+ + NADPH + Ammonium  (cytosol)
   Genes: k79_17_13

6. Glutamate synthase  NADH2, EC 1.4.1.14
   2-Oxoglutarate + L-Glutamine + H+ + NADH -> 2 L-Glutamate + NAD+  (cytosol)
   Genes: k79_17_13 or k79_69_50 or (k79_17_13 and k79_18_84 and k79_18_85)

7. Glutamate synthase (NADPH), EC 1.4.1.13
   2-Oxoglutarate + L-Glutamine + H+ + NADPH -> 2 L-Glutamate + NADP+  (cytosol)
   Genes: k79_17_13 or k79_69_50

Subsystem: Glutamate metabolism